A KEGG organism pathway
Organism: Talaromyces marneffei (Eukaryotes > Fungi > Ascomycetes > Eurotiomycetes) (part 9 of 10)
Genes are placed on KEGG's reference pathway by orthology. The organism may not use every step.

Further reactions:
  Quinate <=> 3-Dehydroquinate. Quinate + NAD+ <=> 3-Dehydroquinate + NADH + H+ (R01872, EC 1.1.1.24). Catalysed by quinate dehydrogenase: EYB26_002338.
  ADP-ribose <=> alpha-D-Ribose 1-phosphate. ADP-ribose + H2O <=> alpha-D-Ribose 1-phosphate + AMP (R01885, EC 3.6.1.21). Catalysed by ADP-sugar diphosphatase: EYB26_004418.
  D-Glucosamine <=> D-Glucosamine 6-phosphate. ATP + D-Glucosamine <=> ADP + D-Glucosamine 6-phosphate (R01961, EC 2.7.1.1). Catalysed by hexokinase: EYB26_000234, EYB26_000312, EYB26_001345, EYB26_002848, EYB26_005540.
  O-Acetyl-L-homoserine <=> L-Homocysteine. O-Acetyl-L-homoserine + Thiosulfate + Thioredoxin + H+ <=> L-Homocysteine + Sulfite + Thioredoxin disulfide + Acetate (R02026). Catalysed by cystathionine gamma-synthase: EYB26_004452, EYB26_007564, EYB26_009118.
  Imidazole-4-acetaldehyde <=> Imidazole-4-acetate. Imidazole-4-acetaldehyde + NAD+ + H2O <=> Imidazole-4-acetate + NADH + H+ (R04065, EC 1.2.1.3). Catalysed by aldehyde dehydrogenase (NAD+): EYB26_002486, EYB26_006096, EYB26_006542, EYB26_008367, EYB26_008793, EYB26_009846.
  N-Methylhistamine <=> Methylimidazole acetaldehyde. N-Methylhistamine + H2O + Oxygen <=> Methylimidazole acetaldehyde + Ammonia + Hydrogen peroxide (R04674, EC 1.4.3.4). Catalysed by monoamine oxidase: EYB26_008434.
  D-Mannitol 1-phosphate <=> D-Fructose 6-phosphate. D-Mannitol 1-phosphate + NAD+ <=> D-Fructose 6-phosphate + NADH + H+ (R00758, EC 1.1.1.17). Catalysed by mannitol-1-phosphate 5-dehydrogenase: EYB26_003531.
  5alpha-Pregnane-3,20-dione <=> Progesterone. 5alpha-Pregnane-3,20-dione + NADP+ <=> Progesterone + NADPH + H+ (R02208, EC 1.3.1.22). Catalysed by 3-oxo-5-alpha-steroid 4-dehydrogenase 3 / polyprenol reductase: EYB26_000925.
  Arachidonate <=> Phosphatidylcholine. Phosphatidylcholine + H2O <=> 1-Acyl-sn-glycero-3-phosphocholine + Arachidonate (R01317, EC 3.1.1.4). Catalysed by TAG lipase / steryl ester hydrolase / phospholipase A2 / LPA acyltransferase: EYB26_007869; cytosolic phospholipase A2: EYB26_007340, EYB26_007502.
  Prostaglandin D2 <=> Prostaglandin H2. Prostaglandin H2 <=> Prostaglandin D2 (R02266, EC 5.3.99.2). Catalysed by prostaglandin-H2 D-isomerase / glutathione transferase: EYB26_000136, EYB26_000316.
  Nicotinamide-beta-riboside <=> Nicotinamide. Nicotinamide-beta-riboside + Orthophosphate <=> Nicotinamide + alpha-D-Ribose 1-phosphate (R02294, EC 2.4.2.1). Catalysed by purine-nucleoside phosphorylase: EYB26_009622.
  Nicotinamide-beta-riboside <=> Nicotinamide D-ribonucleotide. Nicotinamide D-ribonucleotide + H2O <=> Nicotinamide-beta-riboside + Orthophosphate (R02323, EC 3.1.3.-). Catalysed by IMP and pyridine-specific 5'-nucleotidase: EYB26_009243; pyrimidine and pyridine-specific 5'-nucleotidase: EYB26_001998.
  Nicotinamide D-ribonucleotide <=> NAD+. NAD+ + H2O <=> AMP + Nicotinamide D-ribonucleotide (R00103, EC 3.6.1.22). Catalysed by NAD+ diphosphatase: EYB26_004269.
  Nicotinamide D-ribonucleotide <=> NAD+. ATP + Nicotinamide D-ribonucleotide <=> Diphosphate + NAD+ (R00137, EC 2.7.7.1, 2.7.7.18). Catalysed by nicotinamide mononucleotide adenylyltransferase: EYB26_005832; nicotinamide-nucleotide adenylyltransferase: EYB26_001147.
  Nicotinamide-beta-riboside <=> Nicotinamide D-ribonucleotide. ATP + Nicotinamide-beta-riboside <=> ADP + Nicotinamide D-ribonucleotide (R02324, EC 2.7.1.22). Catalysed by nicotinamide/nicotinate riboside kinase: EYB26_005283.
  L-Rhamnofuranose <=> L-Rhamnono-1,4-lactone. L-Rhamnofuranose + NAD+ <=> L-Rhamnono-1,4-lactone + NADH + H+ (R03942, EC 1.1.1.173). Catalysed by L-rhamnose 1-dehydrogenase: EYB26_005568.
  L-Rhamnono-1,4-lactone <=> L-Rhamnonate. L-Rhamnono-1,4-lactone + H2O <=> L-Rhamnonate (R03772, EC 3.1.1.65). Catalysed by L-rhamnono-1,4-lactonase: EYB26_005574.
  L-Rhamnonate <=> 2-Dehydro-3-deoxy-L-rhamnonate. L-Rhamnonate <=> 2-Dehydro-3-deoxy-L-rhamnonate + H2O (R03774, EC 4.2.1.90). Catalysed by L-rhamnonate dehydratase: EYB26_005569.
  Deoxyuridine <=> dUMP. dUMP + H2O <=> Deoxyuridine + Orthophosphate (R02102, EC 3.1.3.89). Catalysed by 5'-deoxynucleotidase: EYB26_003688.
  Deoxyuridine <=> Uracil. Deoxyuridine + Orthophosphate <=> Uracil + 2-Deoxy-D-ribose 1-phosphate (R02484, EC 2.4.2.1). Catalysed by purine-nucleoside phosphorylase: EYB26_009622.
  (R)-S-Lactoylglutathione <=> Methylglyoxal. (R)-S-Lactoylglutathione <=> Glutathione + Methylglyoxal (R02530, EC 4.4.1.5). Catalysed by lactoylglutathione lyase: EYB26_001513, EYB26_001991.
  N-Trimethyl-2-aminoethylphosphonate <=> CMP-N-trimethyl-2-aminoethylphosphonate. CTP + N-Trimethyl-2-aminoethylphosphonate <=> Diphosphate + CMP-N-trimethyl-2-aminoethylphosphonate (R02590, EC 2.7.7.15). Catalysed by choline-phosphate cytidylyltransferase: EYB26_001009.
  beta-D-Fructose 6-phosphate <=> alpha-D-Glucose 6-phosphate. alpha-D-Glucose 6-phosphate <=> beta-D-Fructose 6-phosphate (R02740, EC 5.3.1.9). Catalysed by glucose-6-phosphate isomerase: EYB26_004763.
  2-Deoxy-D-ribose 5-phosphate <=> Deoxyribose. 2-Deoxy-D-ribose 5-phosphate + ADP <=> Deoxyribose + ATP (R02750, EC 2.7.1.15). Catalysed by ribokinase: EYB26_004145.
  3-Oxoacyl-[acyl-carrier protein] <=> (3R)-3-Hydroxyacyl-[acyl-carrier protein]. (3R)-3-Hydroxyacyl-[acyl-carrier protein] + NADP+ <=> 3-Oxoacyl-[acyl-carrier protein] + NADPH + H+ (R02767, EC 1.1.1.100). Catalysed by 3-oxoacyl-[acyl-carrier protein] reductase: EYB26_000516, EYB26_002721, EYB26_003029, EYB26_004247, EYB26_007596.
  XTP <=> Xanthosine 5'-phosphate. XTP + H2O <=> Xanthosine 5'-phosphate + Diphosphate (R02720, EC 3.6.1.66). Catalysed by XTP/dITP diphosphohydrolase: EYB26_004670, EYB26_005802.
  5-Hydroxyindoleacetaldehyde <=> Serotonin. Serotonin + H2O + Oxygen <=> 5-Hydroxyindoleacetaldehyde + Ammonia + Hydrogen peroxide (R02908, EC 1.4.3.4). Catalysed by monoamine oxidase: EYB26_008434.
  Pantetheine <=> Pantetheine 4'-phosphate. ATP + Pantetheine <=> ADP + Pantetheine 4'-phosphate (R02971, EC 2.7.1.33). Catalysed by type II pantothenate kinase: EYB26_008829.
  Leukotriene B4 <=> Leukotriene A4. Leukotriene A4 + H2O <=> Leukotriene B4 (R03057, EC 3.3.2.6). Catalysed by leukotriene-A4 hydrolase: EYB26_005633.
  O-Acetyl-L-homoserine <=> L-Cystathionine. O-Acetyl-L-homoserine + L-Cysteine <=> L-Cystathionine + Acetate (R03217, EC 2.5.1.48). Catalysed by cystathionine gamma-synthase: EYB26_004452, EYB26_007564, EYB26_009118.
  4-Trimethylammoniobutanal <=> 4-Trimethylammoniobutanoate. 4-Trimethylammoniobutanal + NAD+ + H2O <=> 4-Trimethylammoniobutanoate + NADH + H+ (R03283, EC 1.2.1.3). Catalysed by aldehyde dehydrogenase (NAD+): EYB26_002486, EYB26_006096, EYB26_006542, EYB26_008367, EYB26_008793, EYB26_009846.
  Pseudouridine <=> Pseudouridine 5'-phosphate. ATP + Pseudouridine <=> ADP + Pseudouridine 5'-phosphate (R03315, EC 2.7.1.83). Catalysed by pseudouridylate synthase / pseudouridine kinase: EYB26_001355.
  N6,N6,N6-Trimethyl-L-lysine <=> (3S)-3-Hydroxy-N6,N6,N6-trimethyl-L-lysine. N6,N6,N6-Trimethyl-L-lysine + 2-Oxoglutarate + Oxygen <=> (3S)-3-Hydroxy-N6,N6,N6-trimethyl-L-lysine + Succinate + CO2 (R03451, EC 1.14.11.8). Catalysed by trimethyllysine dioxygenase: EYB26_000450.
  2-Hydroxyglutarate <=> 2-Oxoglutarate. 2-Hydroxyglutarate + FAD <=> 2-Oxoglutarate + FADH2 (R03534, EC 1.1.99.2). Catalysed by 2-hydroxyglutarate dehydrogenase: EYB26_008214.
  Cyanate <=> Carbamate. Cyanate + H+ + HCO3- <=> CO2 + Carbamate (R03546, EC 4.2.1.104). Catalysed by cyanate lyase: EYB26_002323.
  Carbamate <=> Carbamoyl phosphate. ATP + Carbamate <=> ADP + Carbamoyl phosphate (R01395, EC 6.3.5.5). Catalysed by carbamoyl-phosphate synthase large subunit: EYB26_007678; carbamoyl-phosphate synthase / aspartate carbamoyltransferase: EYB26_008391.
  D-Allose 6-phosphate <=> D-Allulose 6-phosphate (R09030, EC 5.3.1.6). Catalysed by ribose 5-phosphate isomerase B: EYB26_003550.
  Linoleate <=> Phosphatidylcholine. Phosphatidylcholine + H2O <=> 1-Acyl-sn-glycero-3-phosphocholine + Linoleate (R07064, EC 3.1.1.4). Catalysed by TAG lipase / steryl ester hydrolase / phospholipase A2 / LPA acyltransferase: EYB26_007869; cytosolic phospholipase A2: EYB26_007340, EYB26_007502.
  Glutaminyl-tRNA <=> L-Glutamine. ATP + L-Glutamine + tRNA(Gln) <=> AMP + Diphosphate + Glutaminyl-tRNA (R03652, EC 6.1.1.18). Catalysed by glutaminyl-tRNA synthetase: EYB26_009191.
  5,6-Dihydroxyindole <=> Indole-5,6-quinone. 2 5,6-Dihydroxyindole + Oxygen <=> 2 Indole-5,6-quinone + 2 H2O (R04884, EC 1.14.18.1). Catalysed by tyrosinase: EYB26_000106, EYB26_005676, EYB26_006536.
  Aminoacetone <=> Methylglyoxal. Aminoacetone + H2O + Oxygen <=> Methylglyoxal + Ammonia + Hydrogen peroxide (R02529, EC 1.4.3.21, 1.4.3.4). Catalysed by monoamine oxidase: EYB26_008434; primary-amine oxidase: EYB26_002225, EYB26_002386, EYB26_003070, EYB26_004810, EYB26_005549, EYB26_009454, EYB26_009845.
  Phylloquinone <=> Phylloquinol. Phylloquinone + NADH + H+ <=> Phylloquinol + NAD+ (R03816, EC 1.6.5.2). Catalysed by NAD(P)H dehydrogenase (quinone): EYB26_003319, EYB26_006989, EYB26_008532.
  Tryparedoxin <=> Tryparedoxin disulfide. 2'-Deoxyribonucleoside diphosphate + Tryparedoxin disulfide + H2O <=> Ribonucleoside diphosphate + Tryparedoxin (R08363, EC 1.17.4.1). Catalysed by ribonucleoside-diphosphate reductase subunit M1: EYB26_001248; ribonucleoside-diphosphate reductase subunit M2: EYB26_005959.
  Protein lysine <=> Protein N6-methyl-L-lysine. Protein lysine + S-Adenosyl-L-methionine <=> Protein N6-methyl-L-lysine + S-Adenosyl-L-homocysteine (R03875, EC 2.1.1.354, 2.1.1.355, 2.1.1.359, 2.1.1.360). Catalysed by [histone H3]-lysine4 N-trimethyltransferase ASH1L: EYB26_008952; [histone H3]-lysine9 N-trimethyltransferase SUV39H: EYB26_003001; [histone H3]-lysine4 N-trimethyltransferase SETD1: EYB26_003357; [histone H3]-lysine79 N-trimethyltransferase: EYB26_001600; [histone H3]-lysine36 N-trimethyltransferase: EYB26_004564.
  Protein N6-methyl-L-lysine <=> Protein N6,N6-dimethyl-L-lysine. S-Adenosyl-L-methionine + Protein N6-methyl-L-lysine <=> S-Adenosyl-L-homocysteine + Protein N6,N6-dimethyl-L-lysine (R04866, EC 2.1.1.354, 2.1.1.355, 2.1.1.359, 2.1.1.360, 2.1.1.362). Catalysed by [histone H3]-lysine4 N-trimethyltransferase ASH1L: EYB26_008952; [histone H3]-lysine9 N-trimethyltransferase SUV39H: EYB26_003001; [histone H3]-lysine4 N-trimethyltransferase SETD1: EYB26_003357; [histone H3]-lysine79 N-trimethyltransferase: EYB26_001600; [histone H4]-N-methyl-L-lysine20 N-methyltransferase: EYB26_005741; [histone H3]-lysine36 N-trimethyltransferase: EYB26_004564.
  Protein N6,N6-dimethyl-L-lysine <=> Protein N6,N6,N6-trimethyl-L-lysine. S-Adenosyl-L-methionine + Protein N6,N6-dimethyl-L-lysine <=> S-Adenosyl-L-homocysteine + Protein N6,N6,N6-trimethyl-L-lysine (R04867, EC 2.1.1.354, 2.1.1.355, 2.1.1.359, 2.1.1.360). Catalysed by [histone H3]-lysine4 N-trimethyltransferase ASH1L: EYB26_008952; [histone H3]-lysine9 N-trimethyltransferase SUV39H: EYB26_003001; [histone H3]-lysine4 N-trimethyltransferase SETD1: EYB26_003357; [histone H3]-lysine79 N-trimethyltransferase: EYB26_001600; [histone H3]-lysine36 N-trimethyltransferase: EYB26_004564.
  Glutaminyl-tRNA <=> L-Glutamyl-tRNA(Gln). Glutaminyl-tRNA + L-Glutamate + Orthophosphate + ADP <=> L-Glutamyl-tRNA(Gln) + L-Glutamine + ATP + H2O (R03905, EC 6.3.5.7). Catalysed by aspartyl-tRNA(Asn)/glutamyl-tRNA(Gln) amidotransferase subunit A: EYB26_009155; aspartyl-tRNA(Asn)/glutamyl-tRNA(Gln) amidotransferase subunit B: EYB26_000383.
  3-Hydroxyisovaleryl-CoA <=> 3-Methylcrotonyl-CoA. 3-Hydroxyisovaleryl-CoA <=> 3-Methylcrotonyl-CoA + H2O (R04137, EC 4.2.1.17). Catalysed by enoyl-CoA hydratase: EYB26_003503.
  Globoside <=> alpha-D-Galactosyl-(1->4)-beta-D-galactosyl-(1->4)-beta-D-glucosyl-(1<->1)-ceramide. alpha-D-Galactosyl-(1->4)-beta-D-galactosyl-(1->4)-beta-D-glucosyl-(1<->1)-ceramide + N-Acetyl-D-galactosamine <=> Globoside + H2O (R04184, EC 3.2.1.52). Catalysed by hexosaminidase: EYB26_009452.
  alpha-D-Galactosyl-(1->4)-beta-D-galactosyl-(1->4)-beta-D-glucosyl-(1<->1)-ceramide <=> Lactosylceramide. alpha-D-Galactosyl-(1->4)-beta-D-galactosyl-(1->4)-beta-D-glucosyl-(1<->1)-ceramide + H2O <=> D-Galactose + Lactosylceramide (R03618, EC 3.2.1.22). Catalysed by alpha-galactosidase: EYB26_004163, EYB26_006888.
  (2S,3S)-3-Hydroxy-2-methylbutanoyl-CoA <=> 2-Methylbut-2-enoyl-CoA. (2S,3S)-3-Hydroxy-2-methylbutanoyl-CoA <=> 2-Methylbut-2-enoyl-CoA + H2O (R04204, EC 4.2.1.17). Catalysed by enoyl-CoA hydratase: EYB26_003503.
  2-Methylbut-2-enoyl-CoA <=> (S)-2-Methylbutanoyl-CoA. (S)-2-Methylbutanoyl-CoA + Acceptor <=> 2-Methylbut-2-enoyl-CoA + Reduced acceptor (R03172, EC 1.3.8.5, 1.3.8.7). Catalysed by acyl-CoA dehydrogenase: EYB26_004491, EYB26_005889; short-chain 2-methylacyl-CoA dehydrogenase: EYB26_006052.
  2-Aminoethylphosphonate <=> CMP-2-aminoethylphosphonate. CTP + 2-Aminoethylphosphonate <=> Diphosphate + CMP-2-aminoethylphosphonate (R04247, EC 2.7.7.14). Catalysed by ethanolamine-phosphate cytidylyltransferase: EYB26_001285.
  CMP-2-aminoethylphosphonate <=> Diacylglyceryl-2-aminoethylphosphonate. CMP-2-aminoethylphosphonate + 1,2-Diacyl-sn-glycerol <=> CMP + Diacylglyceryl-2-aminoethylphosphonate (R04920, EC 2.7.8.1). Catalysed by ethanolaminephosphotransferase: EYB26_007760, EYB26_008919.
  trans-3-Hydroxy-L-proline <=> 1-Pyrroline-2-carboxylate. trans-3-Hydroxy-L-proline <=> 1-Pyrroline-2-carboxylate + H2O (R04374, EC 4.2.1.77). Catalysed by trans-L-3-hydroxyproline dehydratase: EYB26_007279.
  O-1-Alk-1-enyl-2-acyl-sn-glycero-3-phosphoethanolamine <=> 1-Alkenyl-2-acylglycerol. O-1-Alk-1-enyl-2-acyl-sn-glycero-3-phosphoethanolamine + H2O <=> 1-Alkenyl-2-acylglycerol + Ethanolamine phosphate (R07381, EC 3.1.4.3). Catalysed by phospholipase C: EYB26_004599, EYB26_006150, EYB26_006540, EYB26_006662.
  O-1-Alk-1-enyl-2-acyl-sn-glycero-3-phosphoethanolamine <=> 1-Alkenyl-2-acylglycerol. O-1-Alk-1-enyl-2-acyl-sn-glycero-3-phosphoethanolamine + CMP <=> 1-Alkenyl-2-acylglycerol + CDP-ethanolamine (R07384, EC 2.7.8.1). Catalysed by ethanolaminephosphotransferase: EYB26_007760, EYB26_008919.
  O-1-Alk-1-enyl-2-acyl-sn-glycero-3-phosphoethanolamine <=> 2-Acyl-1-(1-alkenyl)-sn-glycero-3-phosphate. O-1-Alk-1-enyl-2-acyl-sn-glycero-3-phosphoethanolamine + H2O <=> 2-Acyl-1-(1-alkenyl)-sn-glycero-3-phosphate + Ethanolamine (R07385, EC 3.1.4.4). Catalysed by phospholipase D1/2: EYB26_002324, EYB26_007384, EYB26_009099.
  N-Acetyl-D-galactosaminyl-(N-acetylneuraminyl)-D-galactosyl-D-glucosylceramide <=> GM3. N-Acetyl-D-galactosaminyl-(N-acetylneuraminyl)-D-galactosyl-D-glucosylceramide + H2O <=> GM3 + N-Acetyl-D-galactosamine (R04586, EC 3.2.1.52). Catalysed by hexosaminidase: EYB26_009452.
  5-Hydroxyindoleacetaldehyde <=> 5-Hydroxyindoleacetate. 5-Hydroxyindoleacetaldehyde + NAD+ + H2O <=> 5-Hydroxyindoleacetate + H+ + NADH (R04903, EC 1.2.1.3). Catalysed by aldehyde dehydrogenase (NAD+): EYB26_002486, EYB26_006096, EYB26_006542, EYB26_008367, EYB26_008793, EYB26_009846.
  5-Hydroxykynurenamine <=> 4,6-Dihydroxyquinoline. 5-Hydroxykynurenamine + H2O + Oxygen <=> 4,6-Dihydroxyquinoline + Ammonia + Hydrogen peroxide + H2O (R04908, EC 1.4.3.4). Catalysed by monoamine oxidase: EYB26_008434.
  5-Hydroxykynurenamine <=> 5-Hydroxykynurenine. 5-Hydroxykynurenamine + CO2 <=> 5-Hydroxykynurenine (R04909, EC 4.1.1.28). Catalysed by aromatic-L-amino-acid/L-tryptophan decarboxylase: EYB26_009175.
  Se-Methyl-L-selenocysteine <=> Methaneselenol. Se-Methyl-L-selenocysteine + H2O <=> Pyruvate + Ammonia + Methaneselenol (R09366, EC 4.4.1.1). Catalysed by cystathionine gamma-lyase: EYB26_007698.
  L-Selenocysteine <=> L-Selenocystathionine. O-Phosphorylhomoserine + L-Selenocysteine <=> L-Selenocystathionine + Orthophosphate (R04944, EC 2.5.1.48). Catalysed by cystathionine gamma-synthase: EYB26_004452, EYB26_007564, EYB26_009118.
  L-Selenocystathionine <=> Selenohomocysteine. L-Selenocystathionine + H2O <=> Selenohomocysteine + Ammonia + Pyruvate (R04941, EC 4.4.1.13). Catalysed by cysteine-S-conjugate beta-lyase: EYB26_004555.
  Selenohomocysteine <=> L-Selenomethionine. Selenohomocysteine + 5-Methyltetrahydropteroyltri-L-glutamate <=> L-Selenomethionine + Tetrahydropteroyltri-L-glutamate (R09365, EC 2.1.1.14). Catalysed by 5-methyltetrahydropteroyltriglutamate--homocysteine methyltransferase: EYB26_004402.
  L-Selenomethionine <=> Methaneselenol. L-Selenomethionine + H2O <=> Methaneselenol + Ammonia + 2-Oxobutanoate (R04770, EC 4.4.1.1). Catalysed by cystathionine gamma-lyase: EYB26_007698.
  L-Selenomethionine <=> Selenomethionyl-tRNA(Met). ATP + L-Selenomethionine + tRNA(Met) <=> AMP + Diphosphate + Selenomethionyl-tRNA(Met) (R04773, EC 6.1.1.10). Catalysed by methionyl-tRNA synthetase: EYB26_007107, EYB26_009494.
  L-Selenocysteine <=> L-Selenocystathionine. O-Succinyl-L-homoserine + L-Selenocysteine <=> L-Selenocystathionine + Succinate (R04946, EC 2.5.1.48). Catalysed by cystathionine gamma-synthase: EYB26_004452, EYB26_007564, EYB26_009118.
  GA2 <=> Lactosylceramide. GA2 + H2O <=> Lactosylceramide + N-Acetyl-D-galactosamine (R03492, EC 3.2.1.52). Catalysed by hexosaminidase: EYB26_009452.
  trans-3-Chloroacrylic acid <=> trans-3-Chloroallyl aldehyde. trans-3-Chloroallyl aldehyde + H2O <=> trans-3-Chloroacrylic acid + 2 H+ (R05237, EC 1.2.1.3). Catalysed by aldehyde dehydrogenase (NAD+): EYB26_002486, EYB26_006096, EYB26_006542, EYB26_008367, EYB26_008793, EYB26_009846.
  trans-3-Chloroallyl aldehyde <=> trans-3-Chloro-2-propene-1-ol. trans-3-Chloro-2-propene-1-ol + NAD+ <=> trans-3-Chloroallyl aldehyde + NADH + H+ (R05233, EC 1.1.1.1). Catalysed by S-(hydroxymethyl)glutathione dehydrogenase / alcohol dehydrogenase: EYB26_000658, EYB26_002709; alcohol dehydrogenase, propanol-preferring: EYB26_003593, EYB26_005575, EYB26_008195, EYB26_008794, EYB26_009405.
  cis-3-Chloroacrylic acid <=> cis-3-Chloroallyl aldehyde. cis-3-Chloroallyl aldehyde + H2O <=> cis-3-Chloroacrylic acid + 2 H+ (R05238, EC 1.2.1.3). Catalysed by aldehyde dehydrogenase (NAD+): EYB26_002486, EYB26_006096, EYB26_006542, EYB26_008367, EYB26_008793, EYB26_009846.
  cis-3-Chloroallyl aldehyde <=> cis-3-Chloro-2-propene-1-ol. cis-3-Chloro-2-propene-1-ol + NAD+ <=> cis-3-Chloroallyl aldehyde + NADH + H+ (R05234, EC 1.1.1.1). Catalysed by S-(hydroxymethyl)glutathione dehydrogenase / alcohol dehydrogenase: EYB26_000658, EYB26_002709; alcohol dehydrogenase, propanol-preferring: EYB26_003593, EYB26_005575, EYB26_008195, EYB26_008794, EYB26_009405.
  Chloroacetic acid <=> Chloroacetaldehyde. Chloroacetaldehyde + NAD+ + H2O <=> Chloroacetic acid + NADH + H+ (R05286, EC 1.2.1.3). Catalysed by aldehyde dehydrogenase (NAD+): EYB26_002486, EYB26_006096, EYB26_006542, EYB26_008367, EYB26_008793, EYB26_009846.
  1-Phosphatidyl-1D-myo-inositol 3,5-bisphosphate <=> 1-Phosphatidyl-1D-myo-inositol 3-phosphate. ATP + 1-Phosphatidyl-1D-myo-inositol 3-phosphate <=> ADP + 1-Phosphatidyl-1D-myo-inositol 3,5-bisphosphate (R05802, EC 2.7.1.150). Catalysed by 1-phosphatidylinositol-3-phosphate 5-kinase: EYB26_007921.
  L-Allothreonine <=> Glycine. L-Allothreonine <=> Glycine + Acetaldehyde (R06171, EC 4.1.2.48). Catalysed by threonine aldolase: EYB26_003421, EYB26_006413.
  D-Arabitol <=> D-Xylulose. D-Arabitol + NADP+ <=> D-Xylulose + NADPH + H+ (R07143, EC 1.1.1.287). Catalysed by D-arabinitol dehydrogenase (NADP+): EYB26_008247.
  D-Arabitol <=> D-Ribulose. D-Arabitol + NADP+ <=> D-Ribulose + NADPH + H+ (R07144, EC 1.1.1.287). Catalysed by D-arabinitol dehydrogenase (NADP+): EYB26_008247.
  D-Sorbitol <=> L-Sorbose. D-Sorbitol + NADP+ <=> L-Sorbose + NADPH + H+ (R07346, EC 1.1.1.289). Catalysed by sorbose reductase: EYB26_003999, EYB26_004866.
  1-(1-Alkenyl)-sn-glycero-3-phosphoethanolamine <=> O-1-Alk-1-enyl-2-acyl-sn-glycero-3-phosphoethanolamine. O-1-Alk-1-enyl-2-acyl-sn-glycero-3-phosphoethanolamine + H2O <=> 1-(1-Alkenyl)-sn-glycero-3-phosphoethanolamine + Carboxylate (R07379, EC 3.1.1.4). Catalysed by TAG lipase / steryl ester hydrolase / phospholipase A2 / LPA acyltransferase: EYB26_007869; cytosolic phospholipase A2: EYB26_007340, EYB26_007502.
  (R)-Lipoate <=> Lipoyl-AMP. ATP + (R)-Lipoate <=> Diphosphate + Lipoyl-AMP (R07770, EC 6.3.1.20). Catalysed by lipoate---protein ligase: EYB26_001119.
  Phosphatidylinositol-3,4,5-trisphosphate <=> 1-Phosphatidyl-1D-myo-inositol 3,4-bisphosphate. Phosphatidylinositol-3,4,5-trisphosphate + H2O <=> 1-Phosphatidyl-1D-myo-inositol 3,4-bisphosphate + Orthophosphate (R09827, EC 3.1.3.36). Catalysed by inositol polyphosphate 5-phosphatase INPP5B/F: EYB26_002259; synaptojanin: EYB26_005609.
  1D-chiro-Inositol <=> 1-Keto-D-chiro-inositol. 1D-chiro-Inositol + NAD+ <=> 1-Keto-D-chiro-inositol + NADH + H+ (R09951, EC 1.1.1.369). Catalysed by myo-inositol 2-dehydrogenase / D-chiro-inositol 1-dehydrogenase: EYB26_001743.
  Linamarin <=> Acetone cyanohydrin. Linamarin + H2O <=> Acetone cyanohydrin + beta-D-Glucose (R10040, EC 3.2.1.21). Catalysed by beta-glucosidase: EYB26_006071, EYB26_007968; beta-glucosidase: EYB26_000903, EYB26_002102, EYB26_002210, EYB26_002647, EYB26_004290, EYB26_006672, EYB26_007058, EYB26_009962.
  Nitroalkane <=> Nitrite. Nitroalkane + H2O + Oxygen <=> Aldehyde + Nitrite + Hydrogen peroxide (R10388, EC 1.7.3.1). Catalysed by nitroalkane oxidase: EYB26_001336.
  Nitroalkane <=> Nitrite. Nitroalkane + H2O + Oxygen <=> Ketone + Nitrite + Hydrogen peroxide (R10389, EC 1.7.3.1). Catalysed by nitroalkane oxidase: EYB26_001336.
  2-Aminoethylphosphonate <=> (2-Amino-1-hydroxyethyl)phosphonate. 2-Aminoethylphosphonate + 2-Oxoglutarate + Oxygen <=> (2-Amino-1-hydroxyethyl)phosphonate + Succinate + CO2 (R10724, EC 1.14.11.46). Catalysed by 2-aminoethylphosphonate dioxygenase: EYB26_004302.
  L-Rhamnose <=> L-Rhamnono-1,4-lactone. L-Rhamnose + NADP+ <=> L-Rhamnono-1,4-lactone + NADPH + H+ (R10788, EC 1.1.1.377, 1.1.1.378). Catalysed by L-rhamnose 1-dehydrogenase: EYB26_005568.
  Very-long-chain (3R)-3-hydroxyacyl-CoA <=> Very-long-chain 3-oxoacyl-CoA. Very-long-chain (3R)-3-hydroxyacyl-CoA + NADP+ <=> Very-long-chain 3-oxoacyl-CoA + NADPH + H+ (R10826, EC 1.1.1.330). Catalysed by 17beta-estradiol 17-dehydrogenase / very-long-chain 3-oxoacyl-CoA reductase: EYB26_003622.
  Very-long-chain (3R)-3-hydroxyacyl-CoA <=> Very-long-chain trans-2,3-dehydroacyl-CoA. Very-long-chain (3R)-3-hydroxyacyl-CoA <=> Very-long-chain trans-2,3-dehydroacyl-CoA + H2O (R10827, EC 4.2.1.134). Catalysed by very-long-chain (3R)-3-hydroxyacyl-CoA dehydratase: EYB26_006881.
  L-Allothreonine <=> L-2-Amino-3-oxobutanoic acid. L-Allothreonine + NADP+ <=> L-2-Amino-3-oxobutanoic acid + NADPH + H+ (R10851, EC 1.1.1.381). Catalysed by 3-hydroxy acid dehydrogenase / malonic semialdehyde reductase: EYB26_001770.
  1-Phosphatidyl-1D-myo-inositol 3,5-bisphosphate <=> 1-Phosphatidyl-1D-myo-inositol 5-phosphate. 1-Phosphatidyl-1D-myo-inositol 3,5-bisphosphate + H2O <=> 1-Phosphatidyl-1D-myo-inositol 5-phosphate + Orthophosphate (R10928, EC 3.1.3.95). Catalysed by myotubularin-related protein 6/7/8: EYB26_000942.
  (S)-2-Aminobutanoate <=> 2-Oxobutanoate. (S)-2-Aminobutanoate + 2-Oxoglutarate <=> 2-Oxobutanoate + L-Glutamate (R10991, EC 2.6.1.42). Catalysed by branched-chain amino acid aminotransferase: EYB26_001202, EYB26_004070, EYB26_005028, EYB26_009381.
  (S)-2-Aminobutanoate <=> gamma-L-Glutamyl-L-2-aminobutyrate. ATP + L-Glutamate + (S)-2-Aminobutanoate <=> ADP + Orthophosphate + gamma-L-Glutamyl-L-2-aminobutyrate (R10993, EC 6.3.2.2). Catalysed by glutamate---cysteine ligase catalytic subunit: EYB26_000358; glutamate---cysteine ligase regulatory subunit: EYB26_000615.
  gamma-L-Glutamyl-L-2-aminobutyrate <=> Ophthalmate. ATP + gamma-L-Glutamyl-L-2-aminobutyrate + Glycine <=> ADP + Orthophosphate + Ophthalmate (R10994, EC 6.3.2.3). Catalysed by glutathione synthase: EYB26_001484, EYB26_004515.
  L-Rhamnose <=> L-Rhamnono-1,4-lactone. L-Rhamnose + NAD+ <=> L-Rhamnono-1,4-lactone + NADH + H+ (R10995, EC 1.1.1.378). Catalysed by L-rhamnose 1-dehydrogenase: EYB26_005568.
  (R)-Lipoate <=> Enzyme N6-(lipoyl)lysine. ATP + (R)-Lipoate + [Lipoyl-carrier protein]-L-lysine <=> Protein N6-(lipoyl)lysine + AMP + Diphosphate (R11143, EC 6.3.1.20). Catalysed by lipoate---protein ligase: EYB26_001119.
  1-Phosphatidyl-1D-myo-inositol 3,5-bisphosphate <=> 1-Phosphatidyl-1D-myo-inositol 3-phosphate. 1-Phosphatidyl-1D-myo-inositol 3,5-bisphosphate + H2O <=> 1-Phosphatidyl-1D-myo-inositol 3-phosphate + Orthophosphate (R12124, EC 3.1.3.-). Catalysed by phosphatidylinositol 3,5-bisphosphate 5-phosphatase: EYB26_002314.
  Polyprenol <=> Dolichol. Dolichol + NADP+ <=> Polyprenol + NADPH + H+ (R12299, EC 1.3.1.94). Catalysed by 3-oxo-5-alpha-steroid 4-dehydrogenase 3 / polyprenol reductase: EYB26_000925.
  Dolichal <=> ditrans,polycis-Polyprenal. Dolichal + NADP+ <=> ditrans,polycis-Polyprenal + NADPH + H+ (R13444, EC 1.3.1.94). Catalysed by 3-oxo-5-alpha-steroid 4-dehydrogenase 3 / polyprenol reductase: EYB26_000925.
  (R)-Lipoate <=> Lipoylprotein. ATP + (R)-Lipoate + Glycine cleavage system H <=> Lipoylprotein + AMP + Diphosphate (R12433, EC 6.3.1.20). Catalysed by lipoate---protein ligase: EYB26_001119.
  Dihydrolipoate <=> Dihydrolipoyl-AMP. ATP + Dihydrolipoate <=> Dihydrolipoyl-AMP + Diphosphate (R12434). Catalysed by lipoate---protein ligase: EYB26_001119.
  C22972 <=> C22966 + Hexadecanoic acid. C22972 + H2O <=> C22966 + Hexadecanoic acid (R12687, EC 3.-.-.-). Catalysed by GPI inositol-deacylase: EYB26_007415.
  C22966 <=> C22967. C22966 + H2O <=> C22967 + Unsaturated fatty acid (R13395, EC 3.1.1.-). Catalysed by post-GPI attachment to proteins factor 3: EYB26_000446.
  Daidzin <=> Daidzein. Daidzin + H2O <=> Daidzein + beta-D-Glucose (R13051, EC 3.2.1.21). Catalysed by beta-glucosidase: EYB26_000903, EYB26_002102, EYB26_002210, EYB26_002647, EYB26_004290, EYB26_006672, EYB26_007058, EYB26_009962.
  beta-D-Fructose 2,6-bisphosphate <=> D-Fructose 6-phosphate. ATP + D-Fructose 6-phosphate <=> ADP + beta-D-Fructose 2,6-bisphosphate (R13202, EC 2.7.1.105). Catalysed by 6-phosphofructo-2-kinase: EYB26_006806.
  Acyl-[acyl-carrier protein] + Malonyl-[acyl-carrier protein] <=> 3-Oxoacyl-[acyl-carrier protein] + CO2 + Acyl-carrier protein (R02768, EC 2.3.1.179). Catalysed by 3-oxoacyl-[acyl-carrier-protein] synthase II: EYB26_005784.

Other genes on the map:
  EYB26_005972: uncharacterized protein [K00411; EC 7.1.1.8]
  EYB26_004932: uncharacterized protein [K00413]
  EYB26_007013: uncharacterized protein [K00415]
  EYB26_005358: uncharacterized protein [K00416]
  EYB26_001262: uncharacterized protein [K00417]
  EYB26_002894: uncharacterized protein [K00418]
  EYB26_009990: uncharacterized protein [K00418]
  EYB26_005945: uncharacterized protein [K00419]
  EYB26_003667: uncharacterized protein [K00507; EC 1.14.19.1]
  EYB26_004307: uncharacterized protein [K01535; EC 7.1.2.1]
  EYB26_004840: uncharacterized protein [K01535; EC 7.1.2.1]
  EYB26_007018: uncharacterized protein [K01535; EC 7.1.2.1]
  EYB26_007711: uncharacterized protein [K01549]
  EYB26_009420: uncharacterized protein [K02127]
  EYB26_007962: uncharacterized protein [K02128]
  EYB26_009430: uncharacterized protein [K02132]
  EYB26_006715: uncharacterized protein [K02133; EC 7.1.2.2]
  EYB26_008572: uncharacterized protein [K02134]
  EYB26_006730: uncharacterized protein [K02135]
  EYB26_008338: uncharacterized protein [K02136]
  EYB26_007301: uncharacterized protein [K02137]
  EYB26_000217: uncharacterized protein [K02138]
  EYB26_005813: uncharacterized protein [K02139]
  EYB26_002806: uncharacterized protein [K02140]
  EYB26_000168: uncharacterized protein [K02141]
  EYB26_004574: uncharacterized protein [K02143]
  EYB26_005452: uncharacterized protein [K02144]
  EYB26_004172: uncharacterized protein [K02145; EC 7.1.2.2]
  EYB26_000424: uncharacterized protein [K02146]
  EYB26_006240: uncharacterized protein [K02147]
  EYB26_005467: uncharacterized protein [K02148]
  EYB26_001567: uncharacterized protein [K02149]
  EYB26_000329: uncharacterized protein [K02150]
  EYB26_003583: uncharacterized protein [K02151]
  EYB26_009543: uncharacterized protein [K02152]
  EYB26_003590: uncharacterized protein [K02153]
  EYB26_005349: uncharacterized protein [K02154]
  EYB26_004024: uncharacterized protein [K02155]
  EYB26_009276: uncharacterized protein [K02155]
  EYB26_007312: uncharacterized protein [K02258]
  EYB26_004826: uncharacterized protein [K02260]
  EYB26_006716: uncharacterized protein [K02263]
  EYB26_004132: uncharacterized protein [K02264]
  EYB26_008124: uncharacterized protein [K02265]
  EYB26_008905: uncharacterized protein [K02266]
  EYB26_006277: uncharacterized protein [K02267]
  EYB26_002850: uncharacterized protein [K02564; EC 3.5.99.6]
  EYB26_004722: uncharacterized protein [K02564; EC 3.5.99.6]
  EYB26_002147: uncharacterized protein [K03661]
  EYB26_005818: uncharacterized protein [K03885; EC 1.6.5.9]
  EYB26_006790: uncharacterized protein [K03885; EC 1.6.5.9]
  EYB26_005814: uncharacterized protein [K03937]
  EYB26_000896: uncharacterized protein [K03938]
  EYB26_004190: uncharacterized protein [K03939]
  EYB26_000193: uncharacterized protein [K03946]
  EYB26_003534: uncharacterized protein [K03949]
  EYB26_009701: uncharacterized protein [K03950]
  EYB26_003901: uncharacterized protein [K03953]
  EYB26_001080: uncharacterized protein [K03955]
  EYB26_002228: uncharacterized protein [K03959]
  EYB26_000359: uncharacterized protein [K03963]
  EYB26_009588: uncharacterized protein [K03964]
  EYB26_009124: uncharacterized protein [K03965]
  EYB26_003898: uncharacterized protein [K05289]
  EYB26_007883: uncharacterized protein [K05291]
  EYB26_001454: uncharacterized protein [K05292]
  EYB26_004996: uncharacterized protein [K05293]
  EYB26_000622: uncharacterized protein [K05529; EC 2.4.1.232]
  EYB26_006453: uncharacterized protein [K05531; EC 2.4.1.-]
  EYB26_005274: uncharacterized protein [K05532; EC 2.4.1.-]
  EYB26_004472: uncharacterized protein [K05533; EC 2.4.1.-]
  EYB26_002082: uncharacterized protein [K05535; EC 2.4.1.-]
  EYB26_006259: uncharacterized protein [K08738]
  EYB26_005492: uncharacterized protein [K10256; EC 1.14.19.6, 1.14.19.22]
  EYB26_007369: uncharacterized protein [K19029; EC 2.7.1.105, 3.1.3.46]
  EYB26_009645: uncharacterized protein [K19030; EC 2.7.1.105, 3.1.3.46]

This pathway is Metabolic pathways - Talaromyces marneffei.
KEGG pathway tmf01100
